A KEGG organism pathway
Organism: Bernardetia litoralis (Prokaryotes > Bacteria > Bacteroidota > Bernardetia) (part 6 of 6)
Derived from the reference map by orthology, which does not show that the pathway is active here.

[Further reactions]
- NAD+ <=> Nicotinamide. NAD+ + Histone N6-acetyl-L-lysine + H2O <=> Nicotinamide + Histone-L-lysine + O-Acetyl-ADP-ribose + H+ (R10633, EC 2.3.1.286). Catalysed by NAD-dependent protein deacetylase/lipoamidase: Fleli_0135.
- NAD+ <=> Nicotinamide. NAD+ + Protein N6-acetyl-L-lysine + H2O <=> Nicotinamide + Protein lysine + O-Acetyl-ADP-ribose + H+ (R10634, EC 2.3.1.286). Catalysed by NAD-dependent protein deacetylase/lipoamidase: Fleli_0135.
- dGDP <=> dGTP. dGTP + Pyruvate <=> dGDP + Phosphoenolpyruvate (R01858, EC 2.7.1.40). Catalysed by pyruvate kinase: Fleli_3637.
- dGDP <=> dGMP. ATP + dGMP <=> ADP + dGDP (R02090, EC 2.7.4.8). Catalysed by guanylate kinase: Fleli_3543.
- dCDP <=> dCMP. ATP + dCMP <=> ADP + dCDP (R01665, EC 2.7.4.25). Catalysed by CMP/dCMP kinase: Fleli_1886.
- 4-Methyl-2-oxopentanoate <=> L-Leucine. L-Leucine + H2O + NAD+ <=> 4-Methyl-2-oxopentanoate + Ammonia + NADH + H+ (R01088, EC 1.4.1.9). Catalysed by leucine dehydrogenase: Fleli_1154.
- Links Enzyme N6-(lipoyl)lysine + 4-Methyl-2-oxopentanoate and [Dihydrolipoyllysine-residue (2-methylpropanoyl)transferase] S-(3-methylbutanoyl)dihydrolipoyllysine. 4-Methyl-2-oxopentanoate + Enzyme N6-(lipoyl)lysine <=> [Dihydrolipoyllysine-residue (2-methylpropanoyl)transferase] S-(3-methylbutanoyl)dihydrolipoyllysine + CO2 (R01702, EC 1.2.4.4). Catalysed by 2-oxoisovalerate dehydrogenase E1 component: Fleli_3773.
- L-Alanine <=> Pyruvate. L-Alanine + NAD+ + H2O <=> Pyruvate + Ammonia + NADH + H+ (R00396, EC 1.4.1.1). Catalysed by alanine dehydrogenase: Fleli_2284, Fleli_3914.
- L-Alanine <=> D-Alanine (R00401, EC 5.1.1.1). Catalysed by alanine racemase: Fleli_0871; Alr-MurF fusion protein: Fleli_1522.
- 4-Guanidinobutanamide <=> 4-Guanidinobutanoate. 4-Guanidinobutanamide + H2O <=> 4-Guanidinobutanoate + Ammonia (R03180, EC 3.5.1.4). Catalysed by amidase: Fleli_3855.
- Indole <=> L-Tryptophan. L-Serine + Indole <=> L-Tryptophan + H2O (R00674, EC 4.2.1.20). Catalysed by tryptophan synthase alpha chain: Fleli_2012; tryptophan synthase beta chain: Fleli_2985.
- Pyridoxal phosphate <=> Pyridoxamine phosphate. Pyridoxamine phosphate + H2O + Oxygen <=> Pyridoxal phosphate + Ammonia + Hydrogen peroxide (R00277, EC 1.4.3.5). Catalysed by pyridoxamine 5'-phosphate oxidase: Fleli_3419.
- Thiamine <=> 5-(2-Hydroxyethyl)-4-methylthiazole + 4-Amino-5-hydroxymethyl-2-methylpyrimidine. Thiamine + H2O <=> 4-Amino-5-hydroxymethyl-2-methylpyrimidine + 5-(2-Hydroxyethyl)-4-methylthiazole + H+ (R02133, EC 3.5.99.2). Catalysed by thiaminase (transcriptional activator TenA): Fleli_0178.
- 4-Amino-5-aminomethyl-2-methylpyrimidine <=> 4-Amino-5-hydroxymethyl-2-methylpyrimidine. 4-Amino-5-aminomethyl-2-methylpyrimidine + H2O <=> 4-Amino-5-hydroxymethyl-2-methylpyrimidine + Ammonia (R09993, EC 3.5.99.2). Catalysed by thiaminase (transcriptional activator TenA): Fleli_0178.
- Thymidine <=> dTMP. ATP + Thymidine <=> ADP + dTMP (R01567, EC 2.7.1.21). Catalysed by thymidine kinase: Fleli_0843.
- dTTP <=> dTMP. dTTP + H2O <=> dTMP + Diphosphate (R11323, EC 3.6.1.-). Catalysed by nucleoside triphosphate pyrophosphatase: Fleli_2213.
- Thymidine <=> dTMP. dTMP + H2O <=> Thymidine + Orthophosphate (R01569, EC 3.1.3.5). Catalysed by 5'/3'-nucleotidase: Fleli_2553.
- 7,8-Diaminononanoate <=> 8-Amino-7-(carboxyamino)nonanoate. 7,8-Diaminononanoate + CO2 <=> 8-Amino-7-(carboxyamino)nonanoate (R12933, EC 6.3.3.3). Catalysed by dethiobiotin synthetase: Fleli_1938.
- 3-Hydroxypimeloyl-CoA <=> 3-Oxopimeloyl-CoA. 3-Hydroxypimeloyl-CoA + NAD+ <=> 3-Oxopimeloyl-CoA + NADH + H+ (R05305, EC 1.1.1.35). Catalysed by 3-hydroxyacyl-CoA dehydrogenase: Fleli_3467.
- 3-Oxopimeloyl-CoA <=> Glutaryl-CoA. 3-Oxopimeloyl-CoA + CoA <=> Glutaryl-CoA + Acetyl-CoA (R05586, EC 2.3.1.16). Catalysed by acetyl-CoA acyltransferase: Fleli_3466.
- Biotin <=> Biotinyl-5'-AMP. ATP + Biotin <=> Diphosphate + Biotinyl-5'-AMP (R01074, EC 6.3.4.15). Catalysed by BirA family transcriptional regulator, biotin operon repressor / biotin---[acetyl-CoA-carboxylase] ligase: Fleli_0924.
- Biotinyl-5'-AMP <=> Holo-[carboxylase]. Biotinyl-5'-AMP + Apo-[carboxylase] <=> AMP + Holo-[carboxylase] (R05145, EC 6.3.4.15). Catalysed by BirA family transcriptional regulator, biotin operon repressor / biotin---[acetyl-CoA-carboxylase] ligase: Fleli_0924.
- HCO3- <=> CO2. HCO3- + H+ <=> CO2 + H2O (R10092, EC 4.2.1.1). Catalysed by carbonic anhydrase: Fleli_2736.
- Tetrahydrobiopterin <=> 4a-Hydroxytetrahydrobiopterin. L-Phenylalanine + Tetrahydrobiopterin + Oxygen <=> L-Tyrosine + 4a-Hydroxytetrahydrobiopterin (R07211, EC 1.14.16.1). Catalysed by phenylalanine-4-hydroxylase: Fleli_2781.
- 4a-Hydroxytetrahydrobiopterin <=> Dihydrobiopterin. 4a-Hydroxytetrahydrobiopterin <=> Dihydrobiopterin + H2O (R04734, EC 4.2.1.96). Catalysed by 4a-hydroxytetrahydrobiopterin dehydratase: Fleli_2664.
- Tetrahydrobiopterin <=> 7,8-Dihydrobiopterin. Tetrahydrobiopterin + NADP+ <=> 7,8-Dihydrobiopterin + NADPH + H+ (R11765, EC 1.5.1.3). Catalysed by dihydrofolate reductase: Fleli_3421.
- 3-Dehydrosphinganine <=> Oxidized ceramide. 3-Dehydrosphinganine + Acyl-CoA <=> Oxidized ceramide + CoA (R13552, EC 2.3.1.-). Catalysed by bacterial ceramide synthase: Fleli_0526.
- Propanoate <=> Propanoyl-CoA. ATP + Propanoate + CoA <=> AMP + Diphosphate + Propanoyl-CoA (R00925, EC 6.2.1.1). Catalysed by acetyl-CoA synthetase: Fleli_3392.
- D-Tagatose 6-phosphate <=> D-Tagatose 1,6-bisphosphate. D-Tagatose 6-phosphate + ATP <=> D-Tagatose 1,6-bisphosphate + ADP (R03236, EC 2.7.1.11). Catalysed by 6-phosphofructokinase 1: Fleli_2401.
- D-Tagatose 6-phosphate <=> D-Tagatose 1,6-bisphosphate. CTP + D-Tagatose 6-phosphate <=> CDP + D-Tagatose 1,6-bisphosphate (R03237, EC 2.7.1.11). Catalysed by 6-phosphofructokinase 1: Fleli_2401.
- D-Tagatose 6-phosphate <=> D-Tagatose 1,6-bisphosphate. UTP + D-Tagatose 6-phosphate <=> UDP + D-Tagatose 1,6-bisphosphate (R03238, EC 2.7.1.11). Catalysed by 6-phosphofructokinase 1: Fleli_2401.
- D-Tagatose 6-phosphate <=> D-Tagatose 1,6-bisphosphate. ITP + D-Tagatose 6-phosphate <=> IDP + D-Tagatose 1,6-bisphosphate (R03239, EC 2.7.1.11). Catalysed by 6-phosphofructokinase 1: Fleli_2401.
- myo-Inositol 4-phosphate <=> myo-Inositol. myo-Inositol 4-phosphate + H2O <=> myo-Inositol + Orthophosphate (R01186, EC 3.1.3.25). Catalysed by myo-inositol-1(or 4)-monophosphatase: Fleli_3646.
- Agmatine <=> N-Carbamoylputrescine. Agmatine + H2O <=> N-Carbamoylputrescine + Ammonia (R01416, EC 3.5.3.12). Catalysed by agmatine deiminase: Fleli_0312.
- N-Carbamoylputrescine <=> Putrescine. N-Carbamoylputrescine + H2O <=> Putrescine + CO2 + Ammonia (R01152, EC 3.5.1.53). Catalysed by N-carbamoylputrescine amidase: Fleli_0067.
- 4-Aminobutyraldehyde <=> 4-Aminobutanoate. 4-Aminobutyraldehyde + NADP+ + H2O <=> 4-Aminobutanoate + NADPH + H+ (R01986, EC 1.2.1.3). Catalysed by aldehyde dehydrogenase (NAD+): Fleli_0897.
- 4-Aminobutyraldehyde <=> 4-Aminobutanoate. 4-Aminobutyraldehyde + NAD+ + H2O <=> 4-Aminobutanoate + NADH + H+ (R02549, EC 1.2.1.3). Catalysed by aldehyde dehydrogenase (NAD+): Fleli_0897.
- Agmatine <=> N1-[(S)-3-amino-3-carboxypropyl]agmatine. N1-[(S)-3-amino-3-carboxypropyl]agmatine + NADP+ + H2O <=> Agmatine + L-Aspartate 4-semialdehyde + NADPH + H+ (R13291, EC 1.5.1.55). Catalysed by carboxyaminopropylagmatine dehydrogenase: Fleli_2967.
- N1-[(S)-3-amino-3-carboxypropyl]agmatine <=> N1-(3-Aminopropyl)agmatine. N1-[(S)-3-amino-3-carboxypropyl]agmatine <=> N1-(3-Aminopropyl)agmatine + CO2 (R13284, EC 4.1.1.127). Catalysed by carboxyaminopropylagmatine decarboxylase: Fleli_1117.
- L-Glutamate 5-semialdehyde <=> L-Glutamate. L-Glutamate 5-semialdehyde + NAD+ + H2O <=> L-Glutamate + NADH + H+ (R00245, EC 1.2.1.88). Catalysed by 1-pyrroline-5-carboxylate dehydrogenase: Fleli_3547.
- 3'-Phosphoadenylyl sulfate <=> Adenylyl sulfate. 3'-Phosphoadenylyl sulfate + H2O <=> Adenylyl sulfate + Orthophosphate (R00508, EC 3.1.3.7). Catalysed by 3'(2'), 5'-bisphosphate nucleotidase: Fleli_0375; bifunctional oligoribonuclease and PAP phosphatase NrnA: Fleli_0741.
- sn-Glycerol 3-phosphate <=> Glycerone phosphate. sn-Glycerol 3-phosphate + NAD+ <=> Glycerone phosphate + NADH + H+ (R00842, EC 1.1.1.94). Catalysed by glycerol-3-phosphate dehydrogenase (NAD(P)+): Fleli_3893.
- sn-Glycerol 3-phosphate <=> Glycerone phosphate. sn-Glycerol 3-phosphate + NADP+ <=> Glycerone phosphate + NADPH + H+ (R00844, EC 1.1.1.94). Catalysed by glycerol-3-phosphate dehydrogenase (NAD(P)+): Fleli_3893.
- N-Acetyl-D-glucosamine 6-phosphate <=> N-Acetylmuramic acid 6-phosphate. (R)-Lactate + N-Acetyl-D-glucosamine 6-phosphate <=> N-Acetylmuramic acid 6-phosphate + H2O (R08555, EC 4.2.1.126). Catalysed by N-acetylmuramic acid 6-phosphate etherase: Fleli_1112.
- D-Glucose 6-phosphate <=> D-Fructose 6-phosphate (R00771, EC 5.3.1.9). Catalysed by glucose/mannose-6-phosphate isomerase: Fleli_0222.
- Glutathione <=> Cys-Gly. Glutathione + H2O <=> Cys-Gly + L-Glutamate (R00494, EC 3.4.19.13). Catalysed by gamma-glutamyltranspeptidase / glutathione hydrolase: Fleli_2907.
- Cys-Gly <=> Glycine + L-Cysteine. Cys-Gly + H2O <=> L-Cysteine + Glycine (R00899, EC 3.4.11.1, 3.4.11.2). Catalysed by leucyl aminopeptidase: Fleli_3380; aminopeptidase N: Fleli_1120.
- Glutathione <=> (5-L-Glutamyl)-L-amino acid. Glutathione + L-Amino acid <=> Cys-Gly + (5-L-Glutamyl)-L-amino acid (R01262, EC 2.3.2.2). Catalysed by gamma-glutamyltranspeptidase / glutathione hydrolase: Fleli_2907.
- R-S-Glutathione <=> R-S-Cysteinylglycine. R-S-Glutathione + H2O <=> R-S-Cysteinylglycine + L-Glutamate (R03916, EC 2.3.2.2). Catalysed by gamma-glutamyltranspeptidase / glutathione hydrolase: Fleli_2907.
- R-S-Cysteinylglycine <=> S-Substituted L-cysteine. R-S-Cysteinylglycine + H2O <=> S-Substituted L-cysteine + Glycine (R04951, EC 3.4.11.1, 3.4.11.2). Catalysed by leucyl aminopeptidase: Fleli_3380; aminopeptidase N: Fleli_1120.
- Glutathione disulfide <=> Glutathione. Hydrogen peroxide + 2 Glutathione <=> Glutathione disulfide + 2 H2O (R00274, EC 1.11.1.9). Catalysed by glutathione peroxidase: Fleli_2272.
- L-Asparagine <=> L-Aspartate. L-Asparagine + H2O <=> L-Aspartate + Ammonia (R00485, EC 3.5.1.1). Catalysed by L-asparaginase: Fleli_0583.
- Nitrile <=> Ammonia. Nitrile + 2 H2O <=> Carboxylate + Ammonia (R00540, EC 3.5.5.1). Catalysed by nitrilase: Fleli_0359.
- L-Asparagine <=> L-Aspartate. ATP + L-Aspartate + L-Glutamine + H2O <=> AMP + Diphosphate + L-Asparagine + L-Glutamate (R00578, EC 6.3.5.4). Catalysed by asparagine synthase (glutamine-hydrolysing): Fleli_1561, Fleli_1749.
- ITP <=> IMP. ITP + H2O <=> IMP + Diphosphate (R00720, EC 3.6.1.66). Catalysed by XTP/dITP diphosphohydrolase: Fleli_4048.
- ITP <=> IDP. ATP + IDP <=> ADP + ITP (R00722, EC 2.7.4.6). Catalysed by nucleoside-diphosphate kinase: Fleli_2092.
- Ethanol <=> Acetaldehyde. Ethanol + NADP+ <=> Acetaldehyde + NADPH + H+ (R00746, EC 1.1.1.2). Catalysed by alcohol dehydrogenase (NADP+): Fleli_0051.
- Dolichyl phosphate D-mannose <=> GDP-mannose + Dolichyl phosphate. GDP-mannose + Dolichyl phosphate <=> GDP + Dolichyl phosphate D-mannose (R01009, EC 2.4.1.83). Catalysed by dolichol-phosphate mannosyltransferase: Fleli_2138.
- O-Acetyl-L-homoserine <=> L-Homocysteine. O-Acetyl-L-homoserine + Hydrogen sulfide <=> L-Homocysteine + Acetate (R01287, EC 2.5.1.49). Catalysed by O-acetylhomoserine (thiol)-lyase: Fleli_3439.
- 2-Oxosuccinamate <=> Oxaloacetate. 2-Oxosuccinamate + H2O <=> Oxaloacetate + Ammonia (R00348, EC 3.5.1.3). Catalysed by omega-amidase: Fleli_2185.
- Acyl-[acyl-carrier protein] <=> trans-2,3-Dehydroacyl-[acyl-carrier protein]. Acyl-[acyl-carrier protein] + NADP+ <=> trans-2,3-Dehydroacyl-[acyl-carrier protein] + NADPH + H+ (R01404, EC 1.3.1.10). Catalysed by enoyl-[acyl-carrier protein] reductase I: Fleli_2095.
- Cob(I)alamin <=> Cobamide coenzyme. ATP + Cob(I)alamin <=> Triphosphate + Cobamide coenzyme (R01492, EC 2.5.1.17). Catalysed by cob(I)alamin adenosyltransferase: Fleli_3231.
- Deoxycytidine <=> dCMP. dCMP + H2O <=> Deoxycytidine + Orthophosphate (R01664, EC 3.1.3.5). Catalysed by 5'/3'-nucleotidase: Fleli_2553.
- Pyridoxal <=> Pyridoxamine. Pyridoxamine + H2O + Oxygen <=> Pyridoxal + Ammonia + Hydrogen peroxide (R01710, EC 1.4.3.5). Catalysed by pyridoxamine 5'-phosphate oxidase: Fleli_3419.
- Pyridoxal <=> Pyridoxine. Pyridoxine + Oxygen <=> Pyridoxal + Hydrogen peroxide (R01711, EC 1.4.3.5). Catalysed by pyridoxamine 5'-phosphate oxidase: Fleli_3419.
- (R)-S-Lactoylglutathione <=> (R)-Lactate. (R)-S-Lactoylglutathione + H2O <=> Glutathione + (R)-Lactate (R01736, EC 3.1.2.6). Catalysed by hydroxyacylglutathione hydrolase: Fleli_2269, Fleli_2911.
- O-Acetyl-L-homoserine <=> L-Homoserine. Acetyl-CoA + L-Homoserine <=> CoA + O-Acetyl-L-homoserine (R01776, EC 2.3.1.31). Catalysed by homoserine O-acetyltransferase/O-succinyltransferase: Fleli_3444.
- O-Acetyl-L-homoserine <=> L-Homocysteine. O-Acetyl-L-homoserine + Thiosulfate + Thioredoxin + H+ <=> L-Homocysteine + Sulfite + Thioredoxin disulfide + Acetate (R02026). Catalysed by O-acetylhomoserine (thiol)-lyase: Fleli_3439.
- Imidazole-4-acetaldehyde <=> Imidazole-4-acetate. Imidazole-4-acetaldehyde + NAD+ + H2O <=> Imidazole-4-acetate + NADH + H+ (R04065, EC 1.2.1.3). Catalysed by aldehyde dehydrogenase (NAD+): Fleli_0897.
- Nicotinamide-beta-riboside <=> Nicotinamide. Nicotinamide-beta-riboside + Orthophosphate <=> Nicotinamide + alpha-D-Ribose 1-phosphate (R02294, EC 2.4.2.1). Catalysed by purine-nucleoside phosphorylase: Fleli_3811.
- Nicotinamide-beta-riboside <=> Nicotinamide D-ribonucleotide. Nicotinamide D-ribonucleotide + H2O <=> Nicotinamide-beta-riboside + Orthophosphate (R02323, EC 3.1.3.5). Catalysed by 5'/3'-nucleotidase: Fleli_2553.
- Nicotinamide D-ribonucleotide <=> NAD+. ATP + Nicotinamide D-ribonucleotide <=> Diphosphate + NAD+ (R00137, EC 2.7.7.1, 2.7.7.18). Catalysed by nicotinate-nucleotide adenylyltransferase: Fleli_3544; HTH-type transcriptional regulator, transcriptional repressor of NAD biosynthesis genes: Fleli_3886.
- Nicotinamide-beta-riboside <=> Nicotinamide D-ribonucleotide. ATP + Nicotinamide-beta-riboside <=> ADP + Nicotinamide D-ribonucleotide (R02324, EC 2.7.1.22). Catalysed by HTH-type transcriptional regulator, transcriptional repressor of NAD biosynthesis genes: Fleli_3886.
- Deoxycytidine <=> Deoxyuridine. Deoxycytidine + H2O <=> Deoxyuridine + Ammonia (R02485, EC 3.5.4.5). Catalysed by cytidine deaminase: Fleli_1557.
- Deoxyuridine <=> dUMP. ATP + Deoxyuridine <=> ADP + dUMP (R02099, EC 2.7.1.21). Catalysed by thymidine kinase: Fleli_0843.
- Deoxyuridine <=> dUMP. dUMP + H2O <=> Deoxyuridine + Orthophosphate (R02102, EC 3.1.3.5). Catalysed by 5'/3'-nucleotidase: Fleli_2553.
- Deoxyuridine <=> Uracil. Deoxyuridine + Orthophosphate <=> Uracil + 2-Deoxy-D-ribose 1-phosphate (R02484, EC 2.4.2.3, 2.4.2.1). Catalysed by uridine phosphorylase: Fleli_3257; purine-nucleoside phosphorylase: Fleli_3811.
- beta-D-Fructose 6-phosphate <=> alpha-D-Glucose 6-phosphate. alpha-D-Glucose 6-phosphate <=> beta-D-Fructose 6-phosphate (R02740, EC 5.3.1.9). Catalysed by glucose/mannose-6-phosphate isomerase: Fleli_0222.
- 2-Deoxy-D-ribose 5-phosphate <=> D-Glyceraldehyde 3-phosphate. 2-Deoxy-D-ribose 5-phosphate <=> D-Glyceraldehyde 3-phosphate + Acetaldehyde (R01066, EC 4.1.2.4). Catalysed by deoxyribose-phosphate aldolase: Fleli_4079.
- 3-Oxoacyl-[acyl-carrier protein] <=> (3R)-3-Hydroxyacyl-[acyl-carrier protein]. (3R)-3-Hydroxyacyl-[acyl-carrier protein] + NADP+ <=> 3-Oxoacyl-[acyl-carrier protein] + NADPH + H+ (R02767, EC 1.1.1.100). Catalysed by 3-oxoacyl-[acyl-carrier protein] reductase: Fleli_0390, Fleli_1814, Fleli_3714, Fleli_3958.
- (3R)-3-Hydroxyacyl-[acyl-carrier protein] <=> trans-2,3-Dehydroacyl-[acyl-carrier protein]. (3R)-3-Hydroxyacyl-[acyl-carrier protein] <=> trans-2,3-Dehydroacyl-[acyl-carrier protein] + H2O (R10208, EC 4.2.1.59). Catalysed by UDP-3-O-[3-hydroxymyristoyl] N-acetylglucosamine deacetylase / 3-hydroxyacyl-[acyl-carrier-protein] dehydratase: Fleli_1505.
- UDP-N-acetylmuramoyl-L-alanine <=> UDP-N-acetylmuramoyl-L-alanyl-D-glutamate. ATP + UDP-N-acetylmuramoyl-L-alanine + D-Glutamate <=> ADP + Orthophosphate + UDP-N-acetylmuramoyl-L-alanyl-D-glutamate (R02783, EC 6.3.2.9). Catalysed by UDP-N-acetylmuramoylalanine--D-glutamate ligase: Fleli_3680.
- UDP-N-acetylmuramoyl-L-alanyl-gamma-D-glutamyl-L-lysine <=> UDPMurNAc(oyl-L-Ala-D-gamma-Glu-L-Lys-D-Ala-D-Ala). ATP + UDP-N-acetylmuramoyl-L-alanyl-gamma-D-glutamyl-L-lysine + D-Alanyl-D-alanine <=> ADP + Orthophosphate + UDPMurNAc(oyl-L-Ala-D-gamma-Glu-L-Lys-D-Ala-D-Ala) (R04573, EC 6.3.2.10). Catalysed by Alr-MurF fusion protein: Fleli_1522; UDP-N-acetylmuramoyl-tripeptide--D-alanyl-D-alanine ligase: Fleli_1682.
- UDPMurNAc(oyl-L-Ala-D-gamma-Glu-L-Lys-D-Ala-D-Ala) <=> MurAc(oyl-L-Ala-D-gamma-Glu-L-Lys-D-Ala-D-Ala)-diphospho-undecaprenol. UDPMurNAc(oyl-L-Ala-D-gamma-Glu-L-Lys-D-Ala-D-Ala) + di-trans,poly-cis-Undecaprenyl phosphate <=> UMP + MurAc(oyl-L-Ala-D-gamma-Glu-L-Lys-D-Ala-D-Ala)-diphospho-undecaprenol (R05629, EC 2.7.8.13). Catalysed by phospho-N-acetylmuramoyl-pentapeptide-transferase: Fleli_2827.
- MurAc(oyl-L-Ala-D-gamma-Glu-L-Lys-D-Ala-D-Ala)-diphospho-undecaprenol <=> Undecaprenyl-diphospho-N-acetylmuramoyl-(N-acetylglucosamine)-L-alanyl-gamma-D-glutamyl-L-lysyl-D-alanyl-D-alanine. MurAc(oyl-L-Ala-D-gamma-Glu-L-Lys-D-Ala-D-Ala)-diphospho-undecaprenol + UDP-N-acetyl-alpha-D-glucosamine <=> Undecaprenyl-diphospho-N-acetylmuramoyl-(N-acetylglucosamine)-L-alanyl-gamma-D-glutamyl-L-lysyl-D-alanyl-D-alanine + UDP (R05662, EC 2.4.1.227). Catalysed by UDP-N-acetylglucosamine--N-acetylmuramyl-(pentapeptide) pyrophosphoryl-undecaprenol N-acetylglucosamine transferase: Fleli_3328.
- XTP <=> Xanthosine 5'-phosphate. XTP + H2O <=> Xanthosine 5'-phosphate + Diphosphate (R02720, EC 3.6.1.66). Catalysed by XTP/dITP diphosphohydrolase: Fleli_4048.
- Pantetheine <=> Pantetheine 4'-phosphate. ATP + Pantetheine <=> ADP + Pantetheine 4'-phosphate (R02971, EC 2.7.1.33). Catalysed by type III pantothenate kinase: Fleli_1663.
- Leukotriene B4 <=> Leukotriene A4. Leukotriene A4 + H2O <=> Leukotriene B4 (R03057, EC 3.3.2.6). Catalysed by leukotriene-A4 hydrolase: Fleli_0601.
- UDP-N-acetylmuramoyl-L-alanine <=> UDP-N-acetylmuramate. ATP + UDP-N-acetylmuramate + L-Alanine <=> ADP + Orthophosphate + UDP-N-acetylmuramoyl-L-alanine (R03193, EC 6.3.2.8). Catalysed by UDP-N-acetylmuramate--alanine ligase: Fleli_1018.
- 4-Trimethylammoniobutanal <=> 4-Trimethylammoniobutanoate. 4-Trimethylammoniobutanal + NAD+ + H2O <=> 4-Trimethylammoniobutanoate + NADH + H+ (R03283, EC 1.2.1.3). Catalysed by aldehyde dehydrogenase (NAD+): Fleli_0897.
- 3'-AMP <=> Adenosine. 3'-AMP + H2O <=> Adenosine + Orthophosphate (R01562, EC 3.1.3.6). Catalysed by 5'/3'-nucleotidase: Fleli_2553.
- 3'-UMP <=> Uridine. 3'-UMP + H2O <=> Uridine + Orthophosphate (R01877, EC 3.1.3.6). Catalysed by 5'/3'-nucleotidase: Fleli_2553.
- Carbamate <=> Carbamoyl phosphate. ATP + Carbamate <=> ADP + Carbamoyl phosphate (R01395, EC 6.3.5.5). Catalysed by carbamoyl-phosphate synthase large subunit: Fleli_1526; carbamoyl-phosphate synthase small subunit: Fleli_2922.
- D-Allose 6-phosphate <=> D-Allulose 6-phosphate (R09030, EC 5.3.1.6). Catalysed by ribose 5-phosphate isomerase B: Fleli_3381.
- L-Selenocysteine <=> L-Alanine + Hydrogen selenide. L-Selenocysteine + Reduced acceptor <=> Hydrogen selenide + L-Alanine + Acceptor (R03599, EC 4.4.1.16). Catalysed by cysteine desulfurase / selenocysteine lyase: Fleli_1070.
- Phylloquinone <=> Phylloquinol. Phylloquinone + NADH + H+ <=> Phylloquinol + NAD+ (R03816, EC 1.6.5.2). Catalysed by NAD(P)H dehydrogenase (quinone): Fleli_3111.
- Glutaminyl-tRNA <=> L-Glutamyl-tRNA(Gln). Glutaminyl-tRNA + L-Glutamate + Orthophosphate + ADP <=> L-Glutamyl-tRNA(Gln) + L-Glutamine + ATP + H2O (R03905, EC 6.3.5.7). Catalysed by aspartyl-tRNA(Asn)/glutamyl-tRNA(Gln) amidotransferase subunit A: Fleli_2205; aspartyl-tRNA(Asn)/glutamyl-tRNA(Gln) amidotransferase subunit B: Fleli_2770; aspartyl-tRNA(Asn)/glutamyl-tRNA(Gln) amidotransferase subunit C: Fleli_0999.
- 3'-CMP <=> Cytidine. 3'-CMP + H2O <=> Cytidine + Orthophosphate (R02370, EC 3.1.3.6). Catalysed by 5'/3'-nucleotidase: Fleli_2553.
- 5-Hydroxyindoleacetaldehyde <=> 5-Hydroxyindoleacetate. 5-Hydroxyindoleacetaldehyde + NAD+ + H2O <=> 5-Hydroxyindoleacetate + H+ + NADH (R04903, EC 1.2.1.3). Catalysed by aldehyde dehydrogenase (NAD+): Fleli_0897.
- Selenohomocysteine <=> L-Selenomethionine. Selenohomocysteine + 5-Methyltetrahydropteroyltri-L-glutamate <=> L-Selenomethionine + Tetrahydropteroyltri-L-glutamate (R09365, EC 2.1.1.13). Catalysed by 5-methyltetrahydrofolate--homocysteine methyltransferase: Fleli_2323.
- L-Selenomethionine <=> Selenomethionyl-tRNA(Met). ATP + L-Selenomethionine + tRNA(Met) <=> AMP + Diphosphate + Selenomethionyl-tRNA(Met) (R04773, EC 6.1.1.10). Catalysed by methionyl-tRNA synthetase: Fleli_1376.
- Guanosine 3'-phosphate <=> Guanosine. Guanosine 3'-phosphate + H2O <=> Guanosine + Orthophosphate (R02148, EC 3.1.3.6). Catalysed by 5'/3'-nucleotidase: Fleli_2553.
- trans-3-Chloroacrylic acid <=> trans-3-Chloroallyl aldehyde. trans-3-Chloroallyl aldehyde + H2O <=> trans-3-Chloroacrylic acid + 2 H+ (R05237, EC 1.2.1.3). Catalysed by aldehyde dehydrogenase (NAD+): Fleli_0897.
- cis-3-Chloroacrylic acid <=> cis-3-Chloroallyl aldehyde. cis-3-Chloroallyl aldehyde + H2O <=> cis-3-Chloroacrylic acid + 2 H+ (R05238, EC 1.2.1.3). Catalysed by aldehyde dehydrogenase (NAD+): Fleli_0897.
- Chloroacetic acid <=> Chloroacetaldehyde. Chloroacetaldehyde + NAD+ + H2O <=> Chloroacetic acid + NADH + H+ (R05286, EC 1.2.1.3). Catalysed by aldehyde dehydrogenase (NAD+): Fleli_0897.
- Chloroacetic acid <=> Glycolate. Chloroacetic acid + H2O <=> Glycolate + Hydrochloric acid (R05287, EC 3.8.1.2). Catalysed by 2-haloacid dehalogenase: Fleli_3117.
- cis-2-Chloro-4-carboxymethylenebut-2-en-1,4-olide <=> 2-Chloromaleylacetate. cis-2-Chloro-4-carboxymethylenebut-2-en-1,4-olide + H2O <=> 2-Chloromaleylacetate (R05511, EC 3.1.1.45). Catalysed by carboxymethylenebutenolidase: Fleli_2262.
- L-Allothreonine <=> Glycine. L-Allothreonine <=> Glycine + Acetaldehyde (R06171, EC 4.1.2.48). Catalysed by threonine aldolase: Fleli_0110.
- (6Z,9Z,12Z)-Octadecatrienoic acid <=> Linoleate. Linoleate + 2 Reduced ferredoxin + Oxygen + 2 H+ <=> (6Z,9Z,12Z)-Octadecatrienoic acid + 2 Oxidized ferredoxin + 2 H2O (R07063, EC 1.14.19.46). Catalysed by sn-1 linoleoyl-lipid 6-desaturase: Fleli_2211, Fleli_3763.
- (R)-Lipoate <=> Lipoyl-AMP. ATP + (R)-Lipoate <=> Diphosphate + Lipoyl-AMP (R07770, EC 6.3.1.20). Catalysed by lipoate---protein ligase: Fleli_3889.
- 4-Fluoromuconolactone <=> 2-Maleylacetate. 4-Fluoromuconolactone + H2O <=> 2-Maleylacetate + Hydrofluoric acid (R08121, EC 3.1.1.45). Catalysed by carboxymethylenebutenolidase: Fleli_2262.
- L-Allothreonine <=> L-2-Amino-3-oxobutanoic acid. L-Allothreonine + NADP+ <=> L-2-Amino-3-oxobutanoic acid + NADPH + H+ (R10851, EC 1.1.1.381). Catalysed by 3-hydroxy acid dehydrogenase / malonic semialdehyde reductase: Fleli_2882.
- (S)-2-Aminobutanoate <=> 2-Oxobutanoate. (S)-2-Aminobutanoate + 2-Oxoglutarate <=> 2-Oxobutanoate + L-Glutamate (R10991, EC 2.6.1.42). Catalysed by branched-chain amino acid aminotransferase: Fleli_0251.
- (R)-Lipoate <=> Enzyme N6-(lipoyl)lysine. ATP + (R)-Lipoate + [Lipoyl-carrier protein]-L-lysine <=> Protein N6-(lipoyl)lysine + AMP + Diphosphate (R11143, EC 6.3.1.20). Catalysed by lipoate---protein ligase: Fleli_3889.
- H. pylori KDO2-lipid IVA <=> Stearoyl-KDO2-lipid IVA. Octadecanoyl-[acyl-carrier protein] + H. pylori KDO2-lipid IVA <=> Stearoyl-KDO2-lipid IVA + Acyl-carrier protein (R12193, EC 2.3.1.-). Catalysed by Kdo2-lipid IVA lauroyltransferase/acyltransferase: Fleli_2146.
- (R)-Lipoate <=> Lipoylprotein. ATP + (R)-Lipoate + Glycine cleavage system H <=> Lipoylprotein + AMP + Diphosphate (R12433, EC 6.3.1.20). Catalysed by lipoate---protein ligase: Fleli_3889.
- Dihydrolipoate <=> Dihydrolipoyl-AMP. ATP + Dihydrolipoate <=> Dihydrolipoyl-AMP + Diphosphate (R12434). Catalysed by lipoate---protein ligase: Fleli_3889.
- Acyl-[acyl-carrier protein] + Malonyl-[acyl-carrier protein] <=> 3-Oxoacyl-[acyl-carrier protein] + CO2 + Acyl-carrier protein (R02768, EC 2.3.1.179). Catalysed by 3-oxoacyl-[acyl-carrier-protein] synthase II: Fleli_1516.

[Other genes on the map]
- Fleli_0643: cytochrome c, mono- and diheme variants family [K00406]
- Fleli_2982: F0F1-type ATP synthase, alpha subunit [K02108]
- Fleli_2980: ATP synthase F0 subcomplex B subunit [K02109]
- Fleli_2981: ATP synthase, F0 subunit c [K02110]
- Fleli_2978: proton translocating ATP synthase, F1 alpha subunit [K02111; EC 7.1.2.2, 7.2.2.1]
- Fleli_0685: ATP synthase, F1 beta subunit [K02112; EC 7.1.2.2, 7.2.2.1]
- Fleli_2979: ATP synthase F1 subcomplex delta subunit [K02113]
- Fleli_0684: ATP synthase, F1 epsilon subunit [K02114]
- Fleli_2977: ATP synthase F1 subcomplex gamma subunit [K02115]
- Fleli_2511: heme/copper-type cytochrome/quinol oxidase, subunit 1 [K02274; EC 7.1.1.9]
- Fleli_2510: heme/copper-type cytochrome/quinol oxidase, subunit 2 [K02275; EC 7.1.1.9]
- Fleli_1055: heme/copper-type cytochrome/quinol oxidase, subunit 3 [K02276; EC 7.1.1.9]
- Fleli_1328: heme/copper-type cytochrome/quinol oxidase, subunit 3 [K02276; EC 7.1.1.9]
- Fleli_2718: heme/copper-type cytochrome/quinol oxidase, subunit 3 [K02276; EC 7.1.1.9]
- Fleli_1056: putative small integral membrane protein [K02277; EC 7.1.1.9]
- Fleli_2203: ADP-heptose:LPS heptosyltransferase [K02843; EC 2.4.99.24]
- Fleli_1122: cell division protein FtsI/penicillin-binding protein 2 [K03587; EC 3.4.16.4]
- Fleli_0765: NADH dehydrogenase, FAD-containing subunit [K03885; EC 1.6.5.9]
- Fleli_0803: membrane carboxypeptidase/penicillin-binding protein [K05366; EC 2.4.99.28, 3.4.16.4]
- Fleli_1885: membrane carboxypeptidase/penicillin-binding protein [K05366; EC 2.4.99.28, 3.4.16.4]
- Fleli_4036: penicillin-binding protein 1C [K05367; EC 2.4.99.28]
- Fleli_2929: penicillin-binding protein 2 [K05515; EC 3.4.16.4]
- Fleli_2466: putative membrane protein [K05908; EC 1.8.5.2]
- Fleli_0749: D-alanyl-D-alanine carboxypeptidase (penicillin-binding protein 4) [K07259; EC 3.4.16.4, 3.4.21.-]
- Fleli_1032: hypothetical protein [K07260; EC 3.4.17.14]
- Fleli_1387: phytoene desaturase [K10210; EC 1.14.99.44]
- Fleli_0645: cytochrome c oxidase, cbb3-type, subunit I/cytochrome c oxidase, cbb3-type, subunit II [K15862; EC 7.1.1.9]
- Fleli_2945: penicillin-binding protein, beta-lactamase class C [K21469; EC 3.4.16.4]

This pathway is Metabolic pathways - Bernardetia litoralis.
KEGG pathway fli01100

[Modules complete in this genome]
- Valine/isoleucine biosynthesis, pyruvate => valine / 2-oxobutanoate => isoleucine (M00019)
- Tryptophan biosynthesis, chorismate => tryptophan (M00023)
- Tetrahydrofolate biosynthesis, GTP => THF (M00126)
- C10-C20 isoprenoid biosynthesis, bacteria (M00364)
- Histidine biosynthesis, PRPP => histidine (M00026)
- Methionine degradation (M00035)
- De novo purine biosynthesis, PRPP + glutamine => IMP (M00048)
- Adenine ribonucleotide biosynthesis, IMP => ADP,ATP (M00049)
- Guanine ribonucleotide biosynthesis, IMP => GDP,GTP (M00050)
- Pyrimidine ribonucleotide biosynthesis, UMP => UDP/UTP,CDP/CTP (M00052)
- Deoxyribonucleotide biosynthesis, ADP/GDP/CDP/UDP => dATP/dGTP/dCTP/dUTP (M00053)
- beta-Oxidation, acyl-CoA synthesis (M00086)
- CMP-KDO biosynthesis, ribulose-5P => CMP-KDO (M00063)
- ADP-LDmanHep biosynthesis, sedoheptulose-7P => ADP-LDmanHep (M00064)
- Histidine degradation, histidine => N-formiminoglutamate => glutamate (M00045)
- Citrate cycle, first carbon oxidation, oxaloacetate => 2-oxoglutarate (M00010)
- Citrate cycle, second carbon oxidation, 2-oxoglutarate => oxaloacetate (M00011)
- Glyoxylate cycle (M00012)
- Glycolysis, core module involving three-carbon compounds (M00002)
- Gluconeogenesis, oxaloacetate => fructose-6P (M00003)
- PRPP biosynthesis, ribose-5P => PRPP (M00005)
- Pantothenate biosynthesis, valine/L-aspartate => pantothenate (M00119)
- Pentose phosphate pathway, non-oxidative phase, fructose-6P => ribose-5P (M00007)
- Citrate cycle (TCA cycle, Krebs cycle) (M00009)
- Threonine biosynthesis, aspartate => homoserine => threonine (M00018)
- Coenzyme A biosynthesis, pantothenate => CoA (M00120)
- Heme biosynthesis, plants and bacteria, glutamate => heme (M00121)
- Biotin biosynthesis, pimeloyl-ACP/CoA => biotin (M00123)
- Lycopene biosynthesis, geranylgeranyl-PP => lycopene (M00097)
- Cytochrome c oxidase, prokaryotes (M00155)
- Glycine cleavage system (M00621)
- Isoleucine biosynthesis, threonine => 2-oxobutanoate => isoleucine (M00570)
- F-type ATPase, prokaryotes and chloroplasts (M00157)
- Fatty acid biosynthesis, initiation (M00082)
- Fatty acid biosynthesis, elongation (M00083)
- Pyruvate oxidation, pyruvate => acetyl-CoA (M00307)
- Phosphatidylethanolamine (PE) biosynthesis, PA => PS => PE (M00093)
- dTDP-L-Rha biosynthesis, Glc-1P => dTDP-L-Rha (M00793)
- Lipoic acid biosynthesis, plants and bacteria, octanoyl-ACP => dihydrolipoyl-E2/H (M00881)
- Proline degradation, proline => glutamate (M00970)
- Proline metabolism (M00972)
- Thiamine salvage pathway, HMP/HET => TMP (M00899)
- GDP-L-Fuc biosynthesis, GDP-Man => GDP-L-Fuc (M01016)
- UDP-GalNAcA biosynthesis, UDP-GlcNAc => UDP-GalNAcA (M01036)
- Astaxanthin biosynthesis, beta-carotene => astaxanthin (M01044)
- dTDP-D-Fuc4NAc biosynthesis, Glc-1P => dTDP-D-Fuc4NAc (M01025)
- Zeaxanthin biosynthesis, lycopene => beta-carotene => zeaxanthin (M01045)
- GDP-Man biosynthesis, Fru-6P => GDP-Man (M01000)

[Related pathways]
- Glycolysis / Gluconeogenesis; Citrate cycle (TCA cycle); Pentose phosphate pathway; Pentose and glucuronate interconversions; Fructose and mannose metabolism; Galactose metabolism; Ascorbate and aldarate metabolism; Fatty acid biosynthesis; Fatty acid degradation; Ubiquinone and other terpenoid-quinone biosynthesis; Oxidative phosphorylation; Arginine biosynthesis; Purine metabolism; Pyrimidine metabolism; Alanine, aspartate and glutamate metabolism; Glycine, serine and threonine metabolism; Monobactam biosynthesis; Cysteine and methionine metabolism; Valine, leucine and isoleucine degradation; Valine, leucine and isoleucine biosynthesis; Lysine biosynthesis; Lysine degradation; Arginine and proline metabolism; Histidine metabolism; Tyrosine metabolism; Phenylalanine metabolism; Chlorocyclohexane and chlorobenzene degradation; Benzoate degradation; Fluorobenzoate degradation; Tryptophan metabolism; Phenylalanine, tyrosine and tryptophan biosynthesis; Novobiocin biosynthesis; beta-Alanine metabolism; Taurine and hypotaurine metabolism; Selenocompound metabolism; Cyanoamino acid metabolism; D-Amino acid metabolism; Glutathione metabolism; Starch and sucrose metabolism; Amino sugar and nucleotide sugar metabolism; Streptomycin biosynthesis; Polyketide sugar unit biosynthesis; Acarbose and validamycin biosynthesis; Lipopolysaccharide biosynthesis; O-Antigen nucleotide sugar biosynthesis; O-Antigen repeat unit biosynthesis; Exopolysaccharide biosynthesis; Peptidoglycan biosynthesis; Teichoic acid biosynthesis; Glycerolipid metabolism; Inositol phosphate metabolism; Glycerophospholipid metabolism; alpha-Linolenic acid metabolism; Pyruvate metabolism; Toluene degradation; Chloroalkane and chloroalkene degradation; Aminobenzoate degradation; Glyoxylate and dicarboxylate metabolism; Nitrotoluene degradation; Propanoate metabolism; Styrene degradation; Butanoate metabolism; C5-Branched dibasic acid metabolism; One carbon pool by folate; Methane metabolism; Carbon fixation by Calvin cycle; Other carbon fixation pathways; Thiamine metabolism; Riboflavin metabolism; Vitamin B6 metabolism; Nicotinate and nicotinamide metabolism; Pantothenate and CoA biosynthesis; Biotin metabolism; Lipoic acid metabolism; Folate biosynthesis; Porphyrin metabolism; Terpenoid backbone biosynthesis; Carotenoid biosynthesis; Pinene, camphor and geraniol degradation; Nitrogen metabolism; Sulfur metabolism; Biosynthesis of unsaturated fatty acids
